One subsystem of AGORA2 Clostridium jeddahense JCD, a genome-scale metabolic model of Clostridium jeddahense JCD, version 2.01: 9 reactions and 9 genes.

- D-ribulose 5-phosphate(2-) <-> D-Arabinose 5-phosphate in the cytosol. arabinose-5-phosphate isomerase (EC 5.3.1.13), encoded by TY09_RS07385.
- L-arabinitol + Nicotinamide adenine dinucleotide phosphate <-> L-arabinose + proton + Nicotinamide adenine dinucleotide phosphate - reduced in the cytosol. L-arabinitol:NADP oxidoreductase (EC 1.1.1.21), encoded by TY09_RS00390.
- D-Altronate -> 2-Dehydro-3-deoxy-D-gluconate + Water in the cytosol. altronate hydrolase (EC 4.2.1.7), encoded by TY09_RS07295.
- 2-Dehydro-3-deoxy-D-gluconate + ATP -> 2-Dehydro-3-deoxy-D-gluconate 6-phosphate + ADP + proton in the cytosol. 2-dehydro-3-deoxygluconokinase (EC 2.7.1.178, 2.7.1.45), encoded by TY09_RS15185 or TY09_RS15180.
- D-glucuronate <-> D-Fructuronate in the cytosol. glucuronate isomerase (D-glucuronate) (EC 5.3.1.12), encoded by TY09_RS06980.
- D-Mannonate + Nicotinamide adenine dinucleotide <-> D-Fructuronate + proton + Nicotinamide adenine dinucleotide - reduced in the cytosol. Mannonate oxidoreductase (EC 1.1.1.57), encoded by TY09_RS00050.
- D-Galacturonate <-> D-Tagaturonate in the cytosol. glucuronate isomerase (D-galacturonate) (EC 5.3.1.12), encoded by TY09_RS06980.
- D-Altronate + Nicotinamide adenine dinucleotide <-> proton + Nicotinamide adenine dinucleotide - reduced + D-Tagaturonate in the cytosol. tagaturonate reductase (EC 1.1.1.58), encoded by TY09_RS06990.
- D-Mannonate -> 2-Dehydro-3-deoxy-D-gluconate + Water in the cytosol. D-mannonate hydrolyase (EC 4.2.1.8), encoded by TY09_RS00045.

Genes: TY09_RS07385, TY09_RS00390, TY09_RS07295, TY09_RS15185, TY09_RS15180, TY09_RS06980, TY09_RS00050, TY09_RS00045, TY09_RS06990

Subsystem: Pentose and glucuronate interconversions